Pathway: Metabolic pathways - Sediminibacillus dalangtanensis (part 7 of 7)
KEGG pathway sedd01100
Organism: Sediminibacillus dalangtanensis (Prokaryotes > Bacteria > Bacilli > Sediminibacillus)
Genes are placed on KEGG's reference pathway by orthology. The organism may not use every step.

Further reactions:
* 5-Dehydro-4-deoxy-D-glucuronate <=> (4S)-4,6-Dihydroxy-2,5-dioxohexanoate (R04383, EC 5.3.1.17). Catalysed by 4-deoxy-L-threo-5-hexosulose-uronate ketol-isomerase: kduI (ERJ70_07525).
* 4-Deoxy-L-threo-hex-4-enopyranuronate <=> 5-Dehydro-4-deoxy-D-glucuronate (R13196, EC 4.2.99.25). Catalysed by unsaturated pyranuronate lyase: ERJ70_15400.
* CDP-diacylglycerol <=> Phosphatidylglycerophosphate. CDP-diacylglycerol + sn-Glycerol 3-phosphate <=> CMP + Phosphatidylglycerophosphate (R01801, EC 2.7.8.5). Catalysed by CDP-diacylglycerol---glycerol-3-phosphate 3-phosphatidyltransferase: pgsA (ERJ70_09270).
* Phosphatidylglycerophosphate <=> Phosphatidylglycerol. Phosphatidylglycerophosphate + H2O <=> Phosphatidylglycerol + Orthophosphate (R02029, EC 3.1.3.27). Catalysed by phosphatidylglycerophosphatase: ERJ70_11695.
* Cardiolipin <=> Phosphatidylglycerol. 2 Phosphatidylglycerol <=> Cardiolipin + Glycerol (R07390, EC 2.7.8.-). Catalysed by cardiolipin synthase A/B: cls (ERJ70_17685).
* D-Glucose 6-phosphate <=> D-Glucose. ATP + D-Glucose <=> ADP + D-Glucose 6-phosphate (R00299, EC 2.7.1.2). Catalysed by glucokinase: ERJ70_11255, ERJ70_18855.
* D-Glucose 6-phosphate <=> D-Fructose 6-phosphate (R00771, EC 5.3.1.9). Catalysed by glucose-6-phosphate isomerase: ERJ70_13225.
* D-Ornithine <=> 5-Amino-2-oxopentanoic acid. D-Ornithine + 2-Oxo acid <=> 5-Amino-2-oxopentanoic acid + D-Amino acid (R02459, EC 2.6.1.21). Catalysed by D-alanine transaminase: dat.
* Lactosylceramide <=> Glucosylceramide. Lactosylceramide + H2O <=> Glucosylceramide + D-Galactose (R03355, EC 3.2.1.23). Catalysed by beta-galactosidase: ERJ70_07340, ERJ70_15770.
* Glutathione <=> Cys-Gly. Glutathione + H2O <=> Cys-Gly + L-Glutamate (R00494, EC 3.4.19.13). Catalysed by gamma-glutamyltranspeptidase / glutathione hydrolase: ERJ70_14715.
* Glutathione <=> (5-L-Glutamyl)-L-amino acid. Glutathione + L-Amino acid <=> Cys-Gly + (5-L-Glutamyl)-L-amino acid (R01262, EC 2.3.2.2). Catalysed by gamma-glutamyltranspeptidase / glutathione hydrolase: ERJ70_14715.
* R-S-Glutathione <=> R-S-Cysteinylglycine. R-S-Glutathione + H2O <=> R-S-Cysteinylglycine + L-Glutamate (R03916, EC 2.3.2.2). Catalysed by gamma-glutamyltranspeptidase / glutathione hydrolase: ERJ70_14715.
* Glutathione disulfide <=> Glutathione. Hydrogen peroxide + 2 Glutathione <=> Glutathione disulfide + 2 H2O (R00274, EC 1.11.1.9). Catalysed by glutathione peroxidase: ERJ70_01295.
* L-Fucose <=> L-Fucono-1,5-lactone. L-Fucose + NAD+ <=> L-Fucono-1,5-lactone + NADH + H+ (R08926, EC 1.1.1.122). Catalysed by D-threo-aldose 1-dehydrogenase: ERJ70_18530.
* Peptide <=> L-Proline. Peptide + H2O <=> L-Proline + Peptide (R00135, EC 3.4.11.5). Catalysed by proline iminopeptidase: ERJ70_13950.
* 4-Hydroxy-2-oxoglutarate <=> Glyoxylate. 4-Hydroxy-2-oxoglutarate <=> Pyruvate + Glyoxylate (R00470, EC 4.1.3.42). Catalysed by 2-dehydro-3-deoxyphosphogluconate aldolase / (4S)-4-hydroxy-2-oxoglutarate aldolase: eda.
* L-Asparagine <=> L-Aspartate. L-Asparagine + H2O <=> L-Aspartate + Ammonia (R00485, EC 3.5.1.1). Catalysed by L-asparaginase: ERJ70_10410.
* L-Asparagine <=> L-Aspartate. ATP + L-Aspartate + L-Glutamine + H2O <=> AMP + Diphosphate + L-Asparagine + L-Glutamate (R00578, EC 6.3.5.4). Catalysed by asparagine synthase (glutamine-hydrolysing): asnB (ERJ70_04740), asnB (ERJ70_13050).
* ITP <=> IDP. ITP + H2O <=> IDP + Orthophosphate (R00719, EC 3.6.1.73). Catalysed by inosine/xanthosine triphosphatase: ERJ70_12905.
* ITP <=> IMP. ITP + H2O <=> IMP + Diphosphate (R00720, EC 3.6.1.66). Catalysed by XTP/dITP diphosphohydrolase: ERJ70_12255.
* ITP <=> IDP. ATP + IDP <=> ADP + ITP (R00722, EC 2.7.4.6). Catalysed by nucleoside-diphosphate kinase: ERJ70_10300.
* Ethanol <=> Acetaldehyde. Ethanol + NAD+ <=> Acetaldehyde + NADH + H+ (R00754, EC 1.1.1.1). Catalysed by S-(hydroxymethyl)glutathione dehydrogenase / alcohol dehydrogenase: ERJ70_00895, ERJ70_06605, ERJ70_15630.
* D-Sorbitol <=> D-Fructose. D-Sorbitol + NAD+ <=> D-Fructose + NADH + H+ (R00875, EC 1.1.1.14). Catalysed by L-iditol 2-dehydrogenase: ERJ70_02005, ERJ70_02010.
* D-Ribose <=> D-Ribose 5-phosphate. ATP + D-Ribose <=> ADP + D-Ribose 5-phosphate (R01051, EC 2.7.1.15). Catalysed by ribokinase: rbsK (ERJ70_02755), rbsK (ERJ70_15195).
* ADP-ribose <=> D-Ribose 5-phosphate. ADP-ribose + H2O <=> AMP + D-Ribose 5-phosphate (R01054, EC 3.6.1.13, 3.6.1.-). Catalysed by ADP-ribose diphosphatase: ERJ70_07740, ERJ70_10680.
* Butanoylphosphate <=> Butanoyl-CoA. Butanoyl-CoA + Orthophosphate <=> CoA + Butanoylphosphate (R01174, EC 2.3.1.19). Catalysed by phosphate butyryltransferase: yqiS (ERJ70_10970).
* O-Acetyl-L-homoserine <=> L-Homocysteine. O-Acetyl-L-homoserine + Hydrogen sulfide <=> L-Homocysteine + Acetate (R01287, EC 2.5.1.49). Catalysed by O-acetylhomoserine (thiol)-lyase: ERJ70_14035, ERJ70_17725.
* 2-Oxosuccinamate <=> Oxaloacetate. 2-Oxosuccinamate + H2O <=> Oxaloacetate + Ammonia (R00348, EC 3.5.1.3). Catalysed by omega-amidase: ERJ70_01095.
* Acyl-[acyl-carrier protein] <=> trans-2,3-Dehydroacyl-[acyl-carrier protein]. Acyl-[acyl-carrier protein] + NADP+ <=> trans-2,3-Dehydroacyl-[acyl-carrier protein] + NADPH + H+ (R01404, EC 1.3.1.10). Catalysed by enoyl-[acyl-carrier protein] reductase I: fabI.
* 1,4-beta-D-Xylan <=> D-Xylose. D-Xylose + 1,4-beta-D-Xylan <=> 1,4-beta-D-Xylan + H2O (R01433, EC 3.2.1.37). Catalysed by xylan 1,4-beta-xylosidase: ERJ70_14885.
* D-Xylose <=> D-Xylulose (R01432, EC 5.3.1.5). Catalysed by xylose isomerase: xylA.
* Cob(I)alamin <=> Cobamide coenzyme. ATP + Cob(I)alamin <=> Triphosphate + Cobamide coenzyme (R01492, EC 2.5.1.17). Catalysed by cob(I)alamin adenosyltransferase: ERJ70_03105.
* Deoxycytidine <=> dCMP. dCMP + H2O <=> Deoxycytidine + Orthophosphate (R01664, EC 3.1.3.5). Catalysed by 5'-nucleotidase: ERJ70_16640.
* Deoxycytidine <=> dCMP. ATP + Deoxycytidine <=> ADP + dCMP (R01666, EC 2.7.1.74). Catalysed by deoxyadenosine/deoxycytidine kinase: ERJ70_19170.
* Butanoylphosphate <=> Butanoic acid. ATP + Butanoic acid <=> ADP + Butanoylphosphate (R01688, EC 2.7.2.7). Catalysed by butyrate kinase: ERJ70_10960.
* (R)-S-Lactoylglutathione <=> (R)-Lactate. (R)-S-Lactoylglutathione + H2O <=> Glutathione + (R)-Lactate (R01736, EC 3.1.2.6). Catalysed by hydroxyacylglutathione hydrolase: ERJ70_11240.
* 2-Keto-D-gluconic acid <=> D-Gluconic acid. D-Gluconic acid + FAD <=> 2-Keto-D-gluconic acid + FADH2 (R01741, EC 1.1.99.3). Catalysed by gluconate 2-dehydrogenase alpha chain: ERJ70_09725; gluconate 2-dehydrogenase gamma chain: ERJ70_09720.
* O-Acetyl-L-homoserine <=> L-Homoserine. Acetyl-CoA + L-Homoserine <=> CoA + O-Acetyl-L-homoserine (R01776, EC 2.3.1.31). Catalysed by homoserine O-acetyltransferase/O-succinyltransferase: ERJ70_14040.
* O-Acetyl-L-homoserine <=> L-Homocysteine. O-Acetyl-L-homoserine + Thiosulfate + Thioredoxin + H+ <=> L-Homocysteine + Sulfite + Thioredoxin disulfide + Acetate (R02026). Catalysed by cystathionine gamma-synthase: ERJ70_18305; O-acetylhomoserine (thiol)-lyase: ERJ70_14035, ERJ70_17725.
* Imidazole-4-acetaldehyde <=> Imidazole-4-acetate. Imidazole-4-acetaldehyde + NAD+ + H2O <=> Imidazole-4-acetate + NADH + H+ (R04065, EC 1.2.1.3). Catalysed by aldehyde dehydrogenase (NAD+): ERJ70_18935.
* D-Mannitol 1-phosphate <=> D-Fructose 6-phosphate. D-Mannitol 1-phosphate + NAD+ <=> D-Fructose 6-phosphate + NADH + H+ (R00758, EC 1.1.1.17). Catalysed by mannitol-1-phosphate 5-dehydrogenase: ERJ70_05340.
* (S)-Lactaldehyde <=> Methylglyoxal. (S)-Lactaldehyde + NADP+ <=> Methylglyoxal + NADPH + H+ (R02260, EC 1.1.1.283). Catalysed by methylglyoxal/glyoxal reductase: ERJ70_03980, ERJ70_16590.
* Nicotinamide-beta-riboside <=> Nicotinamide. Nicotinamide-beta-riboside + Orthophosphate <=> Nicotinamide + alpha-D-Ribose 1-phosphate (R02294, EC 2.4.2.1). Catalysed by purine-nucleoside phosphorylase: ERJ70_10645; purine-nucleoside phosphorylase: deoD.
* Nicotinamide-beta-riboside <=> Nicotinamide D-ribonucleotide. Nicotinamide D-ribonucleotide + H2O <=> Nicotinamide-beta-riboside + Orthophosphate (R02323, EC 3.1.3.5). Catalysed by 5'-nucleotidase: ERJ70_16640.
* Nicotinamide D-ribonucleotide <=> NAD+. ATP + Nicotinamide D-ribonucleotide <=> Diphosphate + NAD+ (R00137, EC 2.7.7.18). Catalysed by nicotinate-nucleotide adenylyltransferase: ERJ70_11675.
* L-Rhamnose <=> L-Rhamnulose (R02437, EC 5.3.1.14). Catalysed by L-rhamnose isomerase: rhaA (ERJ70_15150).
* L-Rhamnulose <=> L-Rhamnulose 1-phosphate. ATP + L-Rhamnulose <=> ADP + L-Rhamnulose 1-phosphate (R03014, EC 2.7.1.5). Catalysed by rhamnulokinase: rhaB.
* Deoxycytidine <=> Deoxyuridine. Deoxycytidine + H2O <=> Deoxyuridine + Ammonia (R02485, EC 3.5.4.5). Catalysed by cytidine deaminase: ERJ70_10100.
* Deoxyuridine <=> dUMP. ATP + Deoxyuridine <=> ADP + dUMP (R02099, EC 2.7.1.21). Catalysed by thymidine kinase: ERJ70_17260.
* Deoxyuridine <=> dUMP. dUMP + H2O <=> Deoxyuridine + Orthophosphate (R02102, EC 3.1.3.5). Catalysed by 5'-nucleotidase: ERJ70_16640.
* Deoxyuridine <=> Uracil. Deoxyuridine + Orthophosphate <=> Uracil + 2-Deoxy-D-ribose 1-phosphate (R02484, EC 2.4.2.2, 2.4.2.1). Catalysed by pyrimidine-nucleoside phosphorylase: ERJ70_10640; purine-nucleoside phosphorylase: ERJ70_10645; purine-nucleoside phosphorylase: deoD.
* (R)-S-Lactoylglutathione <=> Methylglyoxal. (R)-S-Lactoylglutathione <=> Glutathione + Methylglyoxal (R02530, EC 4.4.1.5). Catalysed by lactoylglutathione lyase: ERJ70_10785, ERJ70_14285, ERJ70_16085, ERJ70_18365.
* Mannitol <=> D-Mannitol 1-phosphate. Protein N(pi)-phospho-L-histidine + Mannitol <=> Protein histidine + D-Mannitol 1-phosphate (R02704, EC 2.7.1.197). Catalysed by mannitol PTS system EIICBA or EIICB component: ERJ70_05330.
* beta-D-Fructose 6-phosphate <=> alpha-D-Glucose 6-phosphate. alpha-D-Glucose 6-phosphate <=> beta-D-Fructose 6-phosphate (R02740, EC 5.3.1.9). Catalysed by glucose-6-phosphate isomerase: ERJ70_13225.
* 2-Deoxy-D-ribose 1-phosphate <=> 2-Deoxy-D-ribose 5-phosphate (R02749, EC 5.4.2.7). Catalysed by phosphopentomutase: deoB.
* 2-Deoxy-D-ribose 5-phosphate <=> D-Glyceraldehyde 3-phosphate. 2-Deoxy-D-ribose 5-phosphate <=> D-Glyceraldehyde 3-phosphate + Acetaldehyde (R01066, EC 4.1.2.4). Catalysed by deoxyribose-phosphate aldolase: deoC (ERJ70_11555).
* 2-Deoxy-D-ribose 5-phosphate <=> Deoxyribose. 2-Deoxy-D-ribose 5-phosphate + ADP <=> Deoxyribose + ATP (R02750, EC 2.7.1.15). Catalysed by ribokinase: rbsK.
* 3-Oxoacyl-[acyl-carrier protein] <=> (3R)-3-Hydroxyacyl-[acyl-carrier protein]. (3R)-3-Hydroxyacyl-[acyl-carrier protein] + NADP+ <=> 3-Oxoacyl-[acyl-carrier protein] + NADPH + H+ (R02767, EC 1.1.1.100). Catalysed by 3-oxoacyl-[acyl-carrier protein] reductase: ERJ70_00890, fabG, ERJ70_09250, ERJ70_12690, ERJ70_14700, ERJ70_15390.
* (3R)-3-Hydroxyacyl-[acyl-carrier protein] <=> trans-2,3-Dehydroacyl-[acyl-carrier protein]. (3R)-3-Hydroxyacyl-[acyl-carrier protein] <=> trans-2,3-Dehydroacyl-[acyl-carrier protein] + H2O (R10208, EC 4.2.1.59). Catalysed by 3-hydroxyacyl-[acyl-carrier-protein] dehydratase: fabZ.
* UDP-N-acetylmuramoyl-L-alanine <=> UDP-N-acetylmuramoyl-L-alanyl-D-glutamate. ATP + UDP-N-acetylmuramoyl-L-alanine + D-Glutamate <=> ADP + Orthophosphate + UDP-N-acetylmuramoyl-L-alanyl-D-glutamate (R02783, EC 6.3.2.9). Catalysed by UDP-N-acetylmuramoylalanine--D-glutamate ligase: ERJ70_08460.
* UDP-N-acetylmuramoyl-L-alanyl-gamma-D-glutamyl-L-lysine <=> UDPMurNAc(oyl-L-Ala-D-gamma-Glu-L-Lys-D-Ala-D-Ala). ATP + UDP-N-acetylmuramoyl-L-alanyl-gamma-D-glutamyl-L-lysine + D-Alanyl-D-alanine <=> ADP + Orthophosphate + UDPMurNAc(oyl-L-Ala-D-gamma-Glu-L-Lys-D-Ala-D-Ala) (R04573, EC 6.3.2.10). Catalysed by UDP-N-acetylmuramoyl-tripeptide--D-alanyl-D-alanine ligase: murF.
* UDPMurNAc(oyl-L-Ala-D-gamma-Glu-L-Lys-D-Ala-D-Ala) <=> MurAc(oyl-L-Ala-D-gamma-Glu-L-Lys-D-Ala-D-Ala)-diphospho-undecaprenol. UDPMurNAc(oyl-L-Ala-D-gamma-Glu-L-Lys-D-Ala-D-Ala) + di-trans,poly-cis-Undecaprenyl phosphate <=> UMP + MurAc(oyl-L-Ala-D-gamma-Glu-L-Lys-D-Ala-D-Ala)-diphospho-undecaprenol (R05629, EC 2.7.8.13). Catalysed by phospho-N-acetylmuramoyl-pentapeptide-transferase: ERJ70_08455.
* MurAc(oyl-L-Ala-D-gamma-Glu-L-Lys-D-Ala-D-Ala)-diphospho-undecaprenol <=> Undecaprenyl-diphospho-N-acetylmuramoyl-(N-acetylglucosamine)-L-alanyl-gamma-D-glutamyl-L-lysyl-D-alanyl-D-alanine. MurAc(oyl-L-Ala-D-gamma-Glu-L-Lys-D-Ala-D-Ala)-diphospho-undecaprenol + UDP-N-acetyl-alpha-D-glucosamine <=> Undecaprenyl-diphospho-N-acetylmuramoyl-(N-acetylglucosamine)-L-alanyl-gamma-D-glutamyl-L-lysyl-D-alanyl-D-alanine + UDP (R05662, EC 2.4.1.227). Catalysed by UDP-N-acetylglucosamine--N-acetylmuramyl-(pentapeptide) pyrophosphoryl-undecaprenol N-acetylglucosamine transferase: ERJ70_03940.
* XTP <=> Xanthosine 5'-phosphate. XTP + H2O <=> Xanthosine 5'-phosphate + Diphosphate (R02720, EC 3.6.1.66). Catalysed by XTP/dITP diphosphohydrolase: ERJ70_12255.
* Pantetheine <=> Pantetheine 4'-phosphate. ATP + Pantetheine <=> ADP + Pantetheine 4'-phosphate (R02971, EC 2.7.1.33). Catalysed by type I pantothenate kinase: ERJ70_10860.
* 3-Mercaptolactate <=> Mercaptopyruvate. 3-Mercaptolactate + NAD+ <=> Mercaptopyruvate + NADH + H+ (R03104, EC 1.1.1.27). Catalysed by L-lactate dehydrogenase: ERJ70_18500.
* UDP-N-acetylmuramoyl-L-alanine <=> UDP-N-acetylmuramate. ATP + UDP-N-acetylmuramate + L-Alanine <=> ADP + Orthophosphate + UDP-N-acetylmuramoyl-L-alanine (R03193, EC 6.3.2.8). Catalysed by UDP-N-acetylmuramate--alanine ligase: ERJ70_12845.
* O-Acetyl-L-homoserine <=> L-Cystathionine. O-Acetyl-L-homoserine + L-Cysteine <=> L-Cystathionine + Acetate (R03217, EC 2.5.1.48). Catalysed by cystathionine gamma-synthase: ERJ70_18305.
* 4-Trimethylammoniobutanal <=> 4-Trimethylammoniobutanoate. 4-Trimethylammoniobutanal + NAD+ + H2O <=> 4-Trimethylammoniobutanoate + NADH + H+ (R03283, EC 1.2.1.3). Catalysed by aldehyde dehydrogenase (NAD+): ERJ70_18935.
* 2',3'-Cyclic AMP <=> 3'-AMP. 2',3'-Cyclic AMP + H2O <=> 3'-AMP (R03537, EC 3.1.4.16). Catalysed by 2',3'-cyclic-nucleotide 2'-phosphodiesterase / 3'-nucleotidase: ERJ70_17860; 2',3'-cyclic-nucleotide 2'-phosphodiesterase: ERJ70_09295.
* 3'-AMP <=> Adenosine. 3'-AMP + H2O <=> Adenosine + Orthophosphate (R01562, EC 3.1.3.6). Catalysed by 2',3'-cyclic-nucleotide 2'-phosphodiesterase / 3'-nucleotidase: ERJ70_17860.
* 2',3'-Cyclic UMP <=> 3'-UMP. 2',3'-Cyclic UMP + H2O <=> 3'-UMP (R03538, EC 3.1.4.16). Catalysed by 2',3'-cyclic-nucleotide 2'-phosphodiesterase / 3'-nucleotidase: ERJ70_17860; 2',3'-cyclic-nucleotide 2'-phosphodiesterase: ERJ70_09295.
* 3'-UMP <=> Uridine. 3'-UMP + H2O <=> Uridine + Orthophosphate (R01877, EC 3.1.3.6). Catalysed by 2',3'-cyclic-nucleotide 2'-phosphodiesterase / 3'-nucleotidase: ERJ70_17860.
* Carbamate <=> Carbamoyl phosphate. ATP + Carbamate <=> ADP + Carbamoyl phosphate (R01395, EC 6.3.5.5). Catalysed by carbamoyl-phosphate synthase large subunit: carB, ERJ70_19020; carbamoyl-phosphate synthase small subunit: ERJ70_01200, carA.
* D-Allose 6-phosphate <=> D-Allulose 6-phosphate (R09030, EC 5.3.1.6). Catalysed by ribose 5-phosphate isomerase B: rpiB.
* L-Selenocysteine <=> L-Alanine + Hydrogen selenide. L-Selenocysteine + Reduced acceptor <=> Hydrogen selenide + L-Alanine + Acceptor (R03599, EC 4.4.1.16). Catalysed by cysteine desulfurase / selenocysteine lyase: sufS (ERJ70_13465).
* Hydrogen selenide <=> Selenophosphoric acid. ATP + Hydrogen selenide + H2O <=> AMP + Selenophosphoric acid + Orthophosphate (R03595, EC 2.7.9.3). Catalysed by selenide, water dikinase: selD (ERJ70_07600).
* Selenophosphoric acid <=> L-Selenocysteinyl-tRNA(Sec). L-Seryl-tRNA(Sec) + Selenophosphoric acid <=> L-Selenocysteinyl-tRNA(Sec) + Orthophosphate (R08219, EC 2.9.1.1). Catalysed by L-seryl-tRNA(Ser) seleniumtransferase: ERJ70_07630.
* Phylloquinone <=> Phylloquinol. Phylloquinone + NADH + H+ <=> Phylloquinol + NAD+ (R03816, EC 1.6.5.2). Catalysed by NAD(P)H dehydrogenase (quinone): wrbA.
* Glutaminyl-tRNA <=> L-Glutamyl-tRNA(Gln). Glutaminyl-tRNA + L-Glutamate + Orthophosphate + ADP <=> L-Glutamyl-tRNA(Gln) + L-Glutamine + ATP + H2O (R03905, EC 6.3.5.7). Catalysed by aspartyl-tRNA(Asn)/glutamyl-tRNA(Gln) amidotransferase subunit A: gatA (ERJ70_02235); aspartyl-tRNA(Asn)/glutamyl-tRNA(Gln) amidotransferase subunit B: gatB (ERJ70_02240); aspartyl-tRNA(Asn)/glutamyl-tRNA(Gln) amidotransferase subunit C: gatC (ERJ70_02230).
* L-Glutamyl-tRNA(Gln) <=> L-Glutamate. ATP + L-Glutamate + tRNA(Gln) <=> AMP + Diphosphate + L-Glutamyl-tRNA(Gln) (R03651, EC 6.1.1.24). Catalysed by nondiscriminating glutamyl-tRNA synthetase: ERJ70_19735.
* 2',3'-Cyclic CMP <=> 3'-CMP. 2',3'-Cyclic CMP + H2O <=> 3'-CMP (R03929, EC 3.1.4.16). Catalysed by 2',3'-cyclic-nucleotide 2'-phosphodiesterase / 3'-nucleotidase: ERJ70_17860; 2',3'-cyclic-nucleotide 2'-phosphodiesterase: ERJ70_09295.
* 3'-CMP <=> Cytidine. 3'-CMP + H2O <=> Cytidine + Orthophosphate (R02370, EC 3.1.3.6). Catalysed by 2',3'-cyclic-nucleotide 2'-phosphodiesterase / 3'-nucleotidase: ERJ70_17860.
* alpha-D-Galactosyl-(1->4)-beta-D-galactosyl-(1->4)-beta-D-glucosyl-(1<->1)-ceramide <=> Lactosylceramide. alpha-D-Galactosyl-(1->4)-beta-D-galactosyl-(1->4)-beta-D-glucosyl-(1<->1)-ceramide + H2O <=> D-Galactose + Lactosylceramide (R03618, EC 3.2.1.22). Catalysed by alpha-galactosidase: ERJ70_07300.
* 2-Methylbut-2-enoyl-CoA <=> (S)-2-Methylbutanoyl-CoA. (S)-2-Methylbutanoyl-CoA + Acceptor <=> 2-Methylbut-2-enoyl-CoA + Reduced acceptor (R03172, EC 1.3.8.1). Catalysed by butyryl-CoA dehydrogenase: ERJ70_17315.
* 5-Hydroxyindoleacetaldehyde <=> 5-Hydroxyindoleacetate. 5-Hydroxyindoleacetaldehyde + NAD+ + H2O <=> 5-Hydroxyindoleacetate + H+ + NADH (R04903, EC 1.2.1.3). Catalysed by aldehyde dehydrogenase (NAD+): ERJ70_18935.
* L-Selenocysteine <=> L-Selenocystathionine. O-Phosphorylhomoserine + L-Selenocysteine <=> L-Selenocystathionine + Orthophosphate (R04944, EC 2.5.1.48). Catalysed by cystathionine gamma-synthase: ERJ70_18305.
* L-Selenocystathionine <=> Selenohomocysteine. L-Selenocystathionine + H2O <=> Selenohomocysteine + Ammonia + Pyruvate (R04941, EC 4.4.1.13). Catalysed by cysteine-S-conjugate beta-lyase: ERJ70_13245.
* L-Selenomethionine <=> Selenomethionyl-tRNA(Met). ATP + L-Selenomethionine + tRNA(Met) <=> AMP + Diphosphate + Selenomethionyl-tRNA(Met) (R04773, EC 6.1.1.10). Catalysed by methionyl-tRNA synthetase: metG (ERJ70_19350).
* L-Selenocysteine <=> L-Selenocystathionine. O-Succinyl-L-homoserine + L-Selenocysteine <=> L-Selenocystathionine + Succinate (R04946, EC 2.5.1.48). Catalysed by cystathionine gamma-synthase: ERJ70_18305.
* 2',3'-Cyclic GMP <=> Guanosine 3'-phosphate. 2',3'-Cyclic GMP + H2O <=> Guanosine 3'-phosphate (R05135, EC 3.1.4.16). Catalysed by 2',3'-cyclic-nucleotide 2'-phosphodiesterase / 3'-nucleotidase: ERJ70_17860; 2',3'-cyclic-nucleotide 2'-phosphodiesterase: ERJ70_09295.
* Guanosine 3'-phosphate <=> Guanosine. Guanosine 3'-phosphate + H2O <=> Guanosine + Orthophosphate (R02148, EC 3.1.3.6). Catalysed by 2',3'-cyclic-nucleotide 2'-phosphodiesterase / 3'-nucleotidase: ERJ70_17860.
* trans-3-Chloroacrylic acid <=> trans-3-Chloroallyl aldehyde. trans-3-Chloroallyl aldehyde + H2O <=> trans-3-Chloroacrylic acid + 2 H+ (R05237, EC 1.2.1.3). Catalysed by aldehyde dehydrogenase (NAD+): ERJ70_18935.
* trans-3-Chloroallyl aldehyde <=> trans-3-Chloro-2-propene-1-ol. trans-3-Chloro-2-propene-1-ol + NAD+ <=> trans-3-Chloroallyl aldehyde + NADH + H+ (R05233, EC 1.1.1.1). Catalysed by S-(hydroxymethyl)glutathione dehydrogenase / alcohol dehydrogenase: ERJ70_00895, ERJ70_06605, ERJ70_15630.
* cis-3-Chloroacrylic acid <=> cis-3-Chloroallyl aldehyde. cis-3-Chloroallyl aldehyde + H2O <=> cis-3-Chloroacrylic acid + 2 H+ (R05238, EC 1.2.1.3). Catalysed by aldehyde dehydrogenase (NAD+): ERJ70_18935.
* cis-3-Chloroallyl aldehyde <=> cis-3-Chloro-2-propene-1-ol. cis-3-Chloro-2-propene-1-ol + NAD+ <=> cis-3-Chloroallyl aldehyde + NADH + H+ (R05234, EC 1.1.1.1). Catalysed by S-(hydroxymethyl)glutathione dehydrogenase / alcohol dehydrogenase: ERJ70_00895, ERJ70_06605, ERJ70_15630.
* Chloroacetic acid <=> Chloroacetaldehyde. Chloroacetaldehyde + NAD+ + H2O <=> Chloroacetic acid + NADH + H+ (R05286, EC 1.2.1.3). Catalysed by aldehyde dehydrogenase (NAD+): ERJ70_18935.
* 4-Chlorocatechol <=> 5-Chloro-2-hydroxymuconic semialdehyde. 4-Chlorocatechol + Oxygen <=> 5-Chloro-2-hydroxymuconic semialdehyde (R05406, EC 1.13.11.2). Catalysed by catechol 2,3-dioxygenase: ERJ70_17665.
* D-Sorbitol <=> Sorbitol 6-phosphate. Protein N(pi)-phospho-L-histidine + D-Sorbitol <=> Protein histidine + Sorbitol 6-phosphate (R05820, EC 2.7.1.198). Catalysed by glucitol/sorbitol PTS system EIIA component: ERJ70_16660; glucitol/sorbitol PTS system EIIB component: ERJ70_16665; glucitol/sorbitol PTS system EIIC component: srlA (ERJ70_16670).
* Sorbitol 6-phosphate <=> D-Fructose 6-phosphate. Sorbitol 6-phosphate + NAD+ <=> D-Fructose 6-phosphate + NADH + H+ (R07133, EC 1.1.1.140). Catalysed by sorbitol-6-phosphate 2-dehydrogenase: ERJ70_16685.
* (R)-Lipoate <=> Lipoyl-AMP. ATP + (R)-Lipoate <=> Diphosphate + Lipoyl-AMP (R07770, EC 6.3.1.20). Catalysed by lipoate---protein ligase: ERJ70_04610.
* scyllo-Inositol <=> 2,4,6/3,5-Pentahydroxycyclohexanone. scyllo-Inositol + NADP+ <=> 2,4,6/3,5-Pentahydroxycyclohexanone + NADPH + H+ (R09954, EC 1.1.1.371, 1.1.1.-). Catalysed by scyllo-inositol 2-dehydrogenase (NADP+): ERJ70_18110; scyllo-inositol 2-dehydrogenase (NADP+): ERJ70_02140.
* Linamarin <=> Acetone cyanohydrin. Linamarin + H2O <=> Acetone cyanohydrin + beta-D-Glucose (R10040, EC 3.2.1.21). Catalysed by beta-glucosidase: ERJ70_03455, bglX; beta-glucosidase: ERJ70_14785.
* (S)-2-Aminobutanoate <=> 2-Oxobutanoate. (S)-2-Aminobutanoate + 2-Oxoglutarate <=> 2-Oxobutanoate + L-Glutamate (R10991, EC 2.6.1.42). Catalysed by branched-chain amino acid aminotransferase: ilvE, ERJ70_09710.
* (R)-Lipoate <=> Enzyme N6-(lipoyl)lysine. ATP + (R)-Lipoate + [Lipoyl-carrier protein]-L-lysine <=> Protein N6-(lipoyl)lysine + AMP + Diphosphate (R11143, EC 6.3.1.20). Catalysed by lipoate---protein ligase: ERJ70_04610.
* Isomaltose <=> D-Glucose. Isomaltose + H2O <=> alpha-D-Glucose + D-Glucose (R01718, EC 3.2.1.10). Catalysed by oligo-1,6-glucosidase: ERJ70_15440.
* Acyl-[acyl-carrier protein] <=> Acyl phosphate. Acyl-[acyl-carrier protein] + Orthophosphate <=> Acyl phosphate + Acyl-carrier protein (R12240, EC 2.3.1.274). Catalysed by phosphate acyltransferase: plsX (ERJ70_08740).
* (R)-Lipoate <=> Lipoylprotein. ATP + (R)-Lipoate + Glycine cleavage system H <=> Lipoylprotein + AMP + Diphosphate (R12433, EC 6.3.1.20). Catalysed by lipoate---protein ligase: ERJ70_04610.
* Dihydrolipoate <=> Dihydrolipoyl-AMP. ATP + Dihydrolipoate <=> Dihydrolipoyl-AMP + Diphosphate (R12434). Catalysed by lipoate---protein ligase: ERJ70_04610.
* Daidzin <=> Daidzein. Daidzin + H2O <=> Daidzein + beta-D-Glucose (R13051, EC 3.2.1.21). Catalysed by beta-glucosidase: ERJ70_03455, bglX; beta-glucosidase: ERJ70_14785.
* Acyl-[acyl-carrier protein] + Malonyl-[acyl-carrier protein] <=> 3-Oxoacyl-[acyl-carrier protein] + CO2 + Acyl-carrier protein (R02768, EC 2.3.1.179). Catalysed by 3-oxoacyl-[acyl-carrier-protein] synthase II: fabF.

Other genes on the map:
* atpB (ERJ70_17160): F0F1 ATP synthase subunit [K02108]
* atpF (ERJ70_17150): F0F1 ATP synthase subunit [K02109]
* atpE (ERJ70_17155): F0F1 ATP synthase subunit [K02110]
* ERJ70_17140: F0F1 ATP synthase subunit alpha [K02111; EC 7.1.2.2, 7.2.2.1]
* ERJ70_07720: hypothetical protein [K02112; EC 7.1.2.2, 7.2.2.1]
* atpD (ERJ70_17130): F0F1 ATP synthase subunit beta [K02112; EC 7.1.2.2, 7.2.2.1]
* ERJ70_17145: F0F1 ATP synthase subunit delta [K02113]
* ERJ70_17125: F0F1 ATP synthase subunit epsilon [K02114]
* ERJ70_17135: F0F1 ATP synthase subunit gamma [K02115]
* ctaD (ERJ70_08275): cytochrome c oxidase subunit I [K02274; EC 7.1.1.9]
* ERJ70_06185: hypothetical protein [K02275; EC 7.1.1.9]
* coxB (ERJ70_08270): cytochrome c oxidase subunit II [K02275; EC 7.1.1.9]
* coxB (ERJ70_17495): cytochrome c oxidase subunit II [K02275; EC 7.1.1.9]
* ERJ70_08280: cytochrome (ubi)quinol oxidase subunit III [K02276; EC 7.1.1.9]
* ctaF (ERJ70_08285): cytochrome c oxidase subunit IVB [K02277; EC 7.1.1.9]
* ERJ70_17485: cytochrome aa3 quinol oxidase subunit III [K02299]
* nagB (ERJ70_14515): glucosamine-6-phosphate deaminase [K02564; EC 3.5.99.6]
* ERJ70_12790: penicillin-binding protein [K03693]
* ERJ70_07550: FAD-dependent oxidoreductase [K03885; EC 1.6.5.9]
* ERJ70_13310: FAD-dependent oxidoreductase [K03885; EC 1.6.5.9]
* ERJ70_10240: Rieske 2Fe-2S domain-containing protein [K03886; EC 7.1.1.8]
* ERJ70_10235: cytochrome b6 [K03887; EC 7.1.1.8]
* ERJ70_05985: PBP1A family penicillin-binding protein [K05366; EC 2.4.99.28, 3.4.16.4]
* ERJ70_10125: PBP1A family penicillin-binding protein [K05366; EC 2.4.99.28, 3.4.16.4]
* ERJ70_01015: D-alanyl-D-alanine carboxypeptidase [K07258; EC 3.4.16.4]
* ERJ70_10550: D-alanyl-D-alanine carboxypeptidase [K07258; EC 3.4.16.4]
* ERJ70_10635: D-alanyl-D-alanine carboxypeptidase [K07258; EC 3.4.16.4]
* ERJ70_13700: D-alanyl-D-alanine carboxypeptidase [K07258; EC 3.4.16.4]
* ERJ70_19140: D-alanyl-D-alanine carboxypeptidase [K07258; EC 3.4.16.4]
* dacB (ERJ70_05545): D-alanyl-D-alanine carboxypeptidase/D-alanyl-D-alanine-endopeptidase [K07259; EC 3.4.16.4, 3.4.21.-]
* ERJ70_01965: D-Ala-D-Ala carboxypeptidase VanY [K07260; EC 3.4.17.14]
* ERJ70_04350: D-alanyl-D-alanine carboxypeptidase family protein [K07260; EC 3.4.17.14]
* ERJ70_08435: PASTA domain-containing protein [K08724]
* ERJ70_01150: aminotransferase class I/II-fold pyridoxal phosphate-dependent enzyme [K08969; EC 2.6.1.117]
* ERJ70_04580: PBP1A family penicillin-binding protein [K12555; EC 2.4.99.28, 3.4.16.4]
* ERJ70_17385: PBP1A family penicillin-binding protein [K21464; EC 2.4.99.28, 3.4.16.4]
* ERJ70_11335: penicillin-binding protein 2 [K21465]
* ERJ70_14650: serine hydrolase [K21469; EC 3.4.16.4]
* ERJ70_15115: serine hydrolase [K21469; EC 3.4.16.4]

Modules complete in this genome:
* Valine/isoleucine biosynthesis, pyruvate => valine / 2-oxobutanoate => isoleucine (M00019)
* Cysteine biosynthesis, serine => cysteine (M00021)
* Shikimate pathway, phosphoenolpyruvate + erythrose-4P => chorismate (M00022)
* Riboflavin biosynthesis, plants and bacteria, GTP => riboflavin/FMN/FAD (M00125)
* Tetrahydrofolate biosynthesis, GTP => THF (M00126)
* C10-C20 isoprenoid biosynthesis, bacteria (M00364)
* Histidine biosynthesis, PRPP => histidine (M00026)
* Ornithine biosynthesis, glutamate => ornithine (M00028)
* De novo purine biosynthesis, PRPP + glutamine => IMP (M00048)
* Adenine ribonucleotide biosynthesis, IMP => ADP,ATP (M00049)
* Guanine ribonucleotide biosynthesis, IMP => GDP,GTP (M00050)
* Pyrimidine ribonucleotide biosynthesis, UMP => UDP/UTP,CDP/CTP (M00052)
* Ectoine biosynthesis, aspartate => ectoine (M00033)
* Deoxyribonucleotide biosynthesis, ADP/GDP/CDP/UDP => dATP/dGTP/dCTP/dUTP (M00053)
* beta-Oxidation, acyl-CoA synthesis (M00086)
* Polyamine biosynthesis, arginine => agmatine => putrescine => spermidine (M00133)
* Formaldehyde assimilation, ribulose monophosphate pathway (M00345)
* Histidine degradation, histidine => N-formiminoglutamate => glutamate (M00045)
* Citrate cycle, first carbon oxidation, oxaloacetate => 2-oxoglutarate (M00010)
* Citrate cycle, second carbon oxidation, 2-oxoglutarate => oxaloacetate (M00011)
* Glycolysis, core module involving three-carbon compounds (M00002)
* Gluconeogenesis, oxaloacetate => fructose-6P (M00003)
* PRPP biosynthesis, ribose-5P => PRPP (M00005)
* Pentose phosphate pathway, oxidative phase, glucose-6P => ribulose-5P (M00006)
* Glycolysis (Embden-Meyerhof pathway), glucose => pyruvate (M00001)
* NAD biosynthesis, aspartate => quinolinate => NAD (M00115)
* Menaquinone biosynthesis, chorismate (+ polyprenyl-PP) => menaquinol (M00116)
* Pantothenate biosynthesis, valine/L-aspartate => pantothenate (M00119)
* Citrate cycle (TCA cycle, Krebs cycle) (M00009)
* Proline biosynthesis, glutamate => proline (M00015)
* Threonine biosynthesis, aspartate => homoserine => threonine (M00018)
* Coenzyme A biosynthesis, pantothenate => CoA (M00120)
* C5 isoprenoid biosynthesis, non-mevalonate pathway (M00096)
* Cytochrome bc1 complex respiratory unit (M00151)
* Cytochrome c oxidase, prokaryotes (M00155)
* UDP-Glc biosynthesis, Glc => UDP-Glc (M00549)
* Betaine biosynthesis, choline => betaine (M00555)
* Glycine cleavage system (M00621)
* Galactose degradation, Leloir pathway, galactose => alpha-D-glucose-1P (M00632)
* Cytochrome aa3-600 menaquinol oxidase (M00416)
* UDP-Gal biosynthesis, Gal => UDP-Gal (M00554)
* Isoleucine biosynthesis, threonine => 2-oxobutanoate => isoleucine (M00570)
* Galacturonate degradation, bacteria, galacturonate => pyruvate + glyceraldehyde-3P (M00631)
* F-type ATPase, prokaryotes and chloroplasts (M00157)
* Phosphate acetyltransferase-acetate kinase pathway, acetyl-CoA => acetate (M00579)
* Pentose phosphate pathway, archaea, fructose-6P => ribose-5P (M00580)
* Leucine biosynthesis, 2-oxoisovalerate => 2-oxoisocaproate (M00432)
* Fatty acid biosynthesis, initiation (M00082)
* Fatty acid biosynthesis, elongation (M00083)
* CAM (Crassulacean acid metabolism), dark (M00168)
* Pyruvate oxidation, pyruvate => acetyl-CoA (M00307)
* Cysteine biosynthesis, methionine => cysteine (M00609)
* Arginine biosynthesis, ornithine => arginine (M00844)
* Lipoic acid biosynthesis, animals and bacteria, octanoyl-ACP => dihydrolipoyl-H => dihydrolipoyl-E2 (M00883)
* Proline degradation, proline => glutamate (M00970)
* Proline metabolism (M00972)
* Heme biosynthesis, bacteria, glutamyl-tRNA => coproporphyrin III => heme (M00926)
* UDP-GlcNAc biosynthesis, prokaryotes, Fru-6P => UDP-GlcNAc (M00909)
* Pyridoxal phosphate biosynthesis, R5P + glyceraldehyde-3P + glutamine => pyridoxal-P (M00916)
* Thiamine salvage pathway, HMP/HET => TMP (M00899)
* UDP-MurNAc biosynthesis, Fru-6P => UDP-MurNAc (M00995)
* PreQ1 biosynthesis, GTP => 7-Aminomethyl-7-deazaguanine (M00988)
* UDP-ManNAcA biosynthesis, UDP-GlcNAc => UDP-ManNAcA (M01014)
* Methylcitrate cycle (M00982)

Related pathways:
* Glycolysis / Gluconeogenesis; Citrate cycle (TCA cycle); Pentose phosphate pathway; Pentose and glucuronate interconversions; Fructose and mannose metabolism; Galactose metabolism; Ascorbate and aldarate metabolism; Fatty acid biosynthesis; Fatty acid elongation; Fatty acid degradation; Ubiquinone and other terpenoid-quinone biosynthesis; Oxidative phosphorylation; Arginine biosynthesis; Purine metabolism; Pyrimidine metabolism; Alanine, aspartate and glutamate metabolism; Glycine, serine and threonine metabolism; Monobactam biosynthesis; Cysteine and methionine metabolism; Valine, leucine and isoleucine degradation; Valine, leucine and isoleucine biosynthesis; Lysine biosynthesis; Lysine degradation; Arginine and proline metabolism; Carbapenem biosynthesis; Histidine metabolism; Tyrosine metabolism; Phenylalanine metabolism; Benzoate degradation; Tryptophan metabolism; Phenylalanine, tyrosine and tryptophan biosynthesis; Novobiocin biosynthesis; beta-Alanine metabolism; Taurine and hypotaurine metabolism; Selenocompound metabolism; Cyanoamino acid metabolism; D-Amino acid metabolism; Glutathione metabolism; Starch and sucrose metabolism; Other glycan degradation; Amino sugar and nucleotide sugar metabolism; Streptomycin biosynthesis; O-Antigen nucleotide sugar biosynthesis; O-Antigen repeat unit biosynthesis; Exopolysaccharide biosynthesis; Peptidoglycan biosynthesis; Teichoic acid biosynthesis; Glycerolipid metabolism; Inositol phosphate metabolism; Glycerophospholipid metabolism; alpha-Linolenic acid metabolism; Sphingolipid metabolism; Pyruvate metabolism; Xylene degradation; Chloroalkane and chloroalkene degradation; Naphthalene degradation; Aminobenzoate degradation; Glyoxylate and dicarboxylate metabolism; Propanoate metabolism; Styrene degradation; Butanoate metabolism; C5-Branched dibasic acid metabolism; One carbon pool by folate; Methane metabolism; Carbon fixation by Calvin cycle; Other carbon fixation pathways; Thiamine metabolism; Riboflavin metabolism; Vitamin B6 metabolism; Nicotinate and nicotinamide metabolism; Pantothenate and CoA biosynthesis; Biotin metabolism; Lipoic acid metabolism; Folate biosynthesis; Porphyrin metabolism; Terpenoid backbone biosynthesis; Pinene, camphor and geraniol degradation; Nitrogen metabolism; Sulfur metabolism; Degradation of flavonoids; Biosynthesis of various plant secondary metabolites
